One subsystem of Path2Models BMID000000142703, a genome-scale metabolic model of Psychroflexus torquis (strain ATCC 700755 / ACAM 623): 2 reactions and 1 gene.
The model assigns no subsystems; reactions are grouped by the KEGG pathway of their KEGG reaction, so a group may be only a fragment of its pathway. Arrows are two-way because the pipeline did not curate directions.

reaction | equation | compartment | EC | gene rule | PMID
4-hydroxy-2-oxopentanoate pyruvate-lyase (acetaldehyde-forming) | pyruvate + acetaldehyde ⇌ 4-hydroxy-2-oxopentanoate | intracellular | 4.1.3.39 | P700755_001636 | -
R05298 | pyruvate + propanal ⇌ 4-hydroxy-2-oxohexanoate | intracellular | 4.1.3.-, 4.1.3.39 | P700755_001636 | -

Subsystem: Xylene degradation